One subsystem of SRR9206179.asm1 (Gibbons-Lab/2021_microbiome_course_data), a genome-scale metabolic model of an organism or community that the file does not name: 7 reactions and 2 genes.
The model file names no subsystems; reactions are grouped by the subsystem or pathway that their identifiers have in BiGG, VMH, KEGG or MetaCyc, so a group may be only a fragment of its pathway.

1. Levulinate CoA ligase
   4 Oxopentanoate + ATP + CoA -> 4 Oxopentanoyl CoA + AMP + Diphosphate  (cytosol)
   Genes: k141_101_23

2. 4 Oxopentanoyl CoA 4 dehydrogenase (NAD)
   4 Oxopentanoyl CoA + H+ + NADH -> 4 Hydroxypentanoyl CoA + NAD+  (cytosol)
   Genes: k141_21_78

3. 4 Hydroxypentanoyl CoA kinase
   4 Hydroxypentanoyl CoA + ATP -> 4 Phosphooxypentanoyl CoA + ADP + H+  (cytosol)

4. 4 (Phosphooxy pentanoyl CoA mutase
   4 Phosphooxypentanoyl CoA -> 3 Pentenoyl CoA + Phosphate  (cytosol)

5. 4 (Phosphooxy pentanoyl CoA mutase
   3 Pentenoyl CoA <-> 2 Pentenoyl CoA  (cytosol)

6. 4 (Phosphooxy pentanoyl CoA mutase
   2 Pentenoyl CoA + H2O -> 3-Hydroxypentoyl-CoA  (cytosol)

7. 4 Oxopentanoyl CoA 4 dehydrogenase (NADP)
   4 Oxopentanoyl CoA + H+ + NADPH -> 4 Hydroxypentanoyl CoA + NADP+  (cytosol)
   Genes: k141_21_78

Genes: k141_21_78, k141_101_23

Subsystem: Alternate Carbon, Levulinate Metabolism